Purine catabolism in Escherichia fergusonii ATCC 35469
Subsystem of AGORA 1.03 Escherichia fergusonii ATCC 35469, a genome-scale metabolic model of Escherichia fergusonii ATCC 35469. It holds 12 reactions and 12 genes.

- 5-amino-1-(5-phospho-D-ribosyl)imidazole-4-carboxylate + H+ → 5-amino-1-(5-phospho-D-ribosyl)imidazole + CO2 in the cytosol. 5aizc decarboxylase, encoded by (g.2499.peg.3897 and g.2499.peg.3030) or g.2499.peg.3030 or g.2499.peg.3897.
- Adenosine + H2O + H+ → Inosine + Ammonium in the cytosol. Adenosine Deaminase (EC 3.5.4.4), encoded by g.2499.peg.29.
- Inosine + phosphate ⇌ Hypoxanthine + alpha-D-Ribose 1-phosphate in the cytosol. Purine-Nucleoside Phosphorylase (Inosine) (EC 2.4.2.1, 2.4.2.15), encoded by g.2499.peg.3131 or g.2499.peg.4335.
- Deoxyinosine + phosphate ⇌ 2-Deoxy-D-ribose 1-phosphate + Hypoxanthine in the cytosol. Purine-Nucleoside Phosphorylase (Deoxyinosine) (EC 2.4.2.1, 2.4.2.4), encoded by g.2499.peg.3131 or g.2499.peg.4335.
- 2-deoxyadenosine + phosphate ⇌ 2-Deoxy-D-ribose 1-phosphate + Adenine in the cytosol. Purine-Nucleoside Phosphorylase (Deoxyadenosine) (EC 2.4.2.1), encoded by g.2499.peg.3131 or g.2499.peg.4335.
- Deoxyguanosine + phosphate ⇌ 2-Deoxy-D-ribose 1-phosphate + Guanine in the cytosol. Purine-Nucleoside Phosphorylase (Deoxyguanosine) (EC 2.4.2.1, 2.4.2.4), encoded by g.2499.peg.3131 or g.2499.peg.4335.
- Guanine + H2O + H+ → Ammonium + Xanthine in the cytosol. Guanine Deaminase (EC 3.5.4.3), encoded by g.2499.peg.29.
- Diphosphate + Xanthosine 5-phosphate ⇌ 5-Phospho-alpha-D-ribose 1-diphosphate + Xanthine in the cytosol. Xanthine phosphoribosyltransferase, reversible, encoded by g.2499.peg.719 or g.2499.peg.1136.
- H2O + NAD+ + Xanthine → H+ + NADH + Urate in the cytosol. Xanthine:NAD+ Oxidoreductase, encoded by g.2499.peg.1419.
- Guanosine + phosphate ⇌ Guanine + alpha-D-Ribose 1-phosphate in the cytosol. Purine-Nucleoside Phosphorylase (Guanosine) (EC 2.4.2.1, 2.4.2.15), encoded by g.2499.peg.3131 or g.2499.peg.4335.
- Adenosine + H2O → Adenine + D-ribose in the cytosol. adenosine hydrolase (EC 3.2.2.1, 3.2.2.7, 3.2.2.8), encoded by g.2499.peg.1764 or g.2499.peg.1309.
- H2O + IMP → Inosine + phosphate in the cytosol. 5-Nucleotidase (IMP) (EC 3.1.3.5, 3.1.3.99), encoded by g.2499.peg.3668 or g.2499.peg.2397.

Genes: g.2499.peg.3897, g.2499.peg.3030, g.2499.peg.29, g.2499.peg.1764, g.2499.peg.1309, g.2499.peg.3668, g.2499.peg.2397, g.2499.peg.3131, g.2499.peg.4335, g.2499.peg.719, g.2499.peg.1136, g.2499.peg.1419